867_or_mb1_mdr_rdr_dp_mb2_lib_bz_fix (JorgeAEP/JorgeEspejel_MasterThesis): Starch and sucrose metabolism
Organism: an organism or community that the file does not name
7 reactions and 8 genes.
The model file names no subsystems; reactions are grouped by the subsystem or pathway that their identifiers have in BiGG, VMH, KEGG or MetaCyc, so a group may be only a fragment of its pathway.

- Cellobiose + H2O <=> 2 D-Glucose in the cytosol. Beta-glucosidase (EC 3.2.1.21, 3.2.1.74), encoded by NKCLLO_00852 or NKCLLO_01301 or NKCLLO_02760.
- H2O + Maltose 6'-phosphate <=> D-Glucose 6-phosphate + D-Glucose in the cytosol. Maltose 6  phosphate glucosidase (EC 3.2.1.122), no gene assigned.
- H2O + Alpha,alpha'-Trehalose 6-phosphate <=> D-Fructose + D-Glucose 6-phosphate in the cytosol. Beta-fructofuranosidase, no gene assigned.
- H2O + Maltose => 2 D-Glucose in the cytosol. Alpha glucosidase (EC 3.2.1.20), encoded by NKCLLO_00900 or NKCLLO_03173.
- Maltose + Phosphate => Beta D Glucose 1 phosphate + D-Glucose in the cytosol. Maltose phosphorylase (EC 2.4.1.8), encoded by NKCLLO_03318.
- Beta D Glucose 1 phosphate => D-Glucose 6-phosphate in the cytosol. PGMT_2, encoded by NKCLLO_03317.
- Maltose + Phosphate => H2O + Maltose 6'-phosphate in the cytosol. MNXR86162, encoded by NKCLLO_01923.

Genes: NKCLLO_00852, NKCLLO_01301, NKCLLO_02760, NKCLLO_00900, NKCLLO_03173, NKCLLO_03318, NKCLLO_01923, NKCLLO_03317